One subsystem of 1249650.3 (emmamglass/PATHGENN), a genome-scale metabolic model of Ehrlichia chaffeensis str. West Paces: 8 reactions and 9 genes.
The model file names no subsystems; reactions are grouped by the subsystem or pathway that their identifiers have in BiGG, VMH, KEGG or MetaCyc, so a group may be only a fragment of its pathway.
Identifiers like echa:ECHHL_0802 are KEGG genes, often of other species, which seem to stand in for this genome's matching genes.

1. Phosphatidylglycerophosphate phosphohydrolase, EC 3.1.3.27
   Phosphatidylglycerophosphate + H2O <=> Phosphatidylglycerol + Phosphate  (cytosol)
   Genes: echa:ECHHL_0802 or bpsi:IX83_03475

2. Cdp-Diacylglycerol:Phosphatidylglycerol 3-Phosphatidyltransferase, EC 2.7.8.-
   CDP-diacylglycerol + Phosphatidylglycerol <=> Cardiolipin + CMP + H+  (cytosol)
   Genes: echa:ECHHL_0098

3. CTP:phosphatidate cytidyltransferase, EC 2.7.7.41
   1,2-diacyl-sn-glycerol 3-phosphate + CTP <=> CDP-diacylglycerol + PPi  (cytosol)
   Genes: echa:ECHHL_0224

4. 1.1.1.8-RXN, EC 1.1.1.94
   Glycerol-3-phosphate + NAD <=> NADH + H+ + Glycerone-phosphate  (cytosol)
   Genes: ech:ECH_0340

5. Glycerol-3-Phosphate Dehydrogenase (Nad(P)+)-(Nadp), EC 1.1.1.94
   NADP + Glycerol-3-phosphate <=> NADPH + H+ + Glycerone-phosphate  (cytosol)
   Genes: ech:ECH_0340

6. Sn-Glycerol-1-Phosphate:Nad 2-Oxidoreductase, EC 1.1.1.261
   DL-Glyceryl 1-phosphate + NAD <=> NADH + H+ + Glycerone-phosphate  (cytosol)
   Genes: ech:ECH_1084

7. Sn-Glycerol-1-Phosphate:Nadp 2-Oxidoreductase, EC 1.1.1.261
   NADP + DL-Glyceryl 1-phosphate <=> NADPH + H+ + Glycerone-phosphate  (cytosol)
   Genes: ech:ECH_1084

8. Phsophatidyl-L-serine carboxy-lyase, EC 4.1.1.65
   H+ + ps_BS <=> Phosphatidylethanolamine + CO2  (cytosol)
   Genes: ech:ECH_0779 or lbj:LBJ_1632 or laj:A0128_11655

Subsystem: Glycerophospholipid metabolism